One subsystem of SRR9220044.asm1 (Gibbons-Lab/2021_microbiome_course_data), a genome-scale metabolic model of an organism or community that the file does not name: 7 reactions and 3 genes.
The model file names no subsystems; reactions are grouped by the subsystem or pathway that their identifiers have in BiGG, VMH, KEGG or MetaCyc, so a group may be only a fragment of its pathway.

- L 2 Aminoadipate 6 semialdehyde + H2O + NAD+ -> L 2 Aminoadipate + 2 H+ + NADH in the cytosol. L-aminoadipate-semialdehyde dehydrogenase (NADH) (EC 1.2.1.31), no gene assigned.
- 2 Oxoadipate + L-Glutamate <-> L 2 Aminoadipate + 2-Oxoglutarate in the cytosol. 2 aminoadipate transaminase (EC 2.6.1.39), encoded by k141_73_96.
- 5-Aminopentanoate + 2-Oxoglutarate <-> L-Glutamate + 5-Oxopentanoate in the cytosol. 5-aminopentanoate:2-oxoglutarate aminotransferase (EC 2.6.1.48), no gene assigned.
- H2O + NAD+ + 5-Oxopentanoate <-> Glutarate + 2 H+ + NADH in the cytosol. Glutarate-semialdehyde:NAD+ oxidoreductase (EC 1.2.1.20), encoded by k141_151_20.
- ATP + CoA + Glutarate -> ADP + Glutaryl-CoA mitochondria + Phosphate in the cytosol. Glutaryl-CoA synthetase (EC 6.2.1.6), no gene assigned.
- S-Glutaryldihydrolipoamide + CoA <-> Dihydrolipoamide + Glutaryl-CoA mitochondria in the cytosol. Glutaryl CoAdihydrolipoamide S succinyltransferase (EC 2.3.1.61), encoded by k141_73_54.
- 2 Oxoadipate + H+ + Lipoamide -> S-Glutaryldihydrolipoamide + CO2 in the cytosol. 2 Oxoadipatelipoamde 2 oxidoreductase decarboxylating and acceptor succinylating (EC 1.2.4.2), encoded by k141_73_54.

Genes: k141_73_96, k141_73_54, k141_151_20

Subsystem: Lysine metabolism